Organism: Homo sapiens
Category: Metabolic

Reactions:
1. NADH + Dihydroxyacetone phosphate + Hydrogen Ion => NAD + Glycerol 3-phosphate; catalysed by Glycerol-3-phosphate dehydrogenase [NAD(+)], cytoplasmic (GPD1)
2. Decanoyl-CoA + Glycerol 3-phosphate => Coenzyme A + LPA(10:0/0:0); catalysed by Glycerol-3-phosphate acyltransferase 1, mitochondrial (GPAM)
3. LPA(10:0/0:0) + Octanoyl-CoA => Coenzyme A + PA(10:0/8:0); catalysed by 1-acyl-sn-glycerol-3-phosphate acyltransferase alpha (AGPAT1)
4. Water + PA(10:0/8:0) => DG(10:0/8:0/0:0) + Phosphate; catalysed by Phosphatidate phosphatase LPIN1 (LPIN1)
5. Isohexadecanoyl-CoA + DG(10:0/8:0/0:0) => Coenzyme A + TG(10:0/8:0/i-16:0); catalysed by Diacylglycerol O-acyltransferase 1 (DGAT1)

Linked pathways:
Glycolysis via Dihydroxyacetone phosphate

Proteins:
Glycerol-3-phosphate acyltransferase 1, mitochondrial (GPAM, Q9HCL2); Glycerol-3-phosphate dehydrogenase [NAD(+)], cytoplasmic (GPD1, P21695); 1-acyl-sn-glycerol-3-phosphate acyltransferase alpha (AGPAT1, Q99943); Diacylglycerol O-acyltransferase 1 (DGAT1, O75907); Phosphatidate phosphatase LPIN1 (LPIN1, Q14693)

Metabolites:
Coenzyme A; DG(10:0/8:0/0:0); Decanoyl-CoA; Dihydroxyacetone phosphate; Glycerol 3-phosphate; Hydrogen Ion; Isohexadecanoyl-CoA; LPA(10:0/0:0); NAD; NADH; Octanoyl-CoA; PA(10:0/8:0); Phosphate; TG(10:0/8:0/i-16:0); Water

Summary:
A triglyceride (TG, triacylglycerol, TAG, or triacylglyceride) is an ester derived from glycerol and three fatty acids. Triglycerides are the main constituents of body fat in humans and other animals, as well as vegetable fat. They are also present in the blood to enable the bidirectional transference of adipose fat and blood glucose from the liver, and are a major component of human skin oils. (Wikipedia) De novo biosynthesis of triglycerides is also known as the phosphatidic acid pathway, and it is mainly associated with the liver and adipose tissue. All membrane-localized enzymes are coloured dark green in the image. First, dihydroxyacetone phosphate (or glycerone phosphate) from glycolysis is used by the cytosolic enzyme glycerol-3-phosphate dehydrogenase [NAD(+)] to synthesize sn-glycerol 3-phosphate. Second, the mitochondrial outer membrane enzyme glycerol-3-phosphate acyltransferase esterifies an acyl-group to the sn-1 position of sn-glycerol 3-phosphate to form 1-acyl-sn-glycerol 3-phosphate (lysophosphatidic acid or LPA). The next three steps are localized to the endoplasmic reticulum membrane. The enzyme 1-acyl-sn-glycerol-3-phosphate acyltransferase converts LPA into phosphatidic acid (1,2-diacyl-sn-glycerol 3-phosphate) by esterifying an acyl-group to the sn-2 position of the glycerol backbone. Next, magnesium-dependent phosphatidate phosphatase catalyzes the conversion of phosphatidic acid into diacylglycerol. Last, the enzyme diacylglycerol O-acyltransferase synthesizes triacylglycerol from diacylglycerol and a fatty acyl-CoA.

References:
PMID 18238778, PMID 21873652, PMID 16214399, PMID 8944226, PMID 24549054, PMID 7772607, PMID 14702039, PMID 17974005

Pathway: De Novo Triacylglycerol Biosynthesis TG(10:0/8:0/i-16:0) (SMP0031914, PW032813)